Phenylalanine, tyrosine and tryptophan biosynthesis in Thermoclostridium stercorarium subsp. stercorarium DSM 8532
Subsystem of KBase model GCF_000331995.1, a genome-scale metabolic model of Thermoclostridium stercorarium subsp. stercorarium DSM 8532. It holds 19 reactions and 18 genes.
The model file names no subsystems; reactions are grouped by the subsystem or pathway that their identifiers have in BiGG, VMH, KEGG or MetaCyc, so a group may be only a fragment of its pathway.

- ATP + Shikimate ⇌ ADP + H+ + 3-phosphoshikimate in the cytosol. ATP:shikimate 3-phosphotransferase (EC 2.7.1.71), encoded by CST_RS06135.
- Phosphoenolpyruvate + 3-phosphoshikimate ⇌ Phosphate + 5-O--1-Carboxyvinyl-3-phosphoshikimate in the cytosol. Phosphoenolpyruvate:3-phosphoshikimate 5-O-(1-carboxyvinyl)-transferase (EC 2.5.1.19), encoded by CST_RS06115.
- 5-O--1-Carboxyvinyl-3-phosphoshikimate → Phosphate + Chorismate in the cytosol. 5-O-(1-Carboxyvinyl)-3-phosphoshikimate phosphate-lyase (chorismate-forming) (EC 4.2.3.5), encoded by CST_RS06120.
- L-Glutamine + Chorismate → Pyruvate + L-Glutamate + H+ + Anthranilate in the cytosol. Chorismate pyruvate-lyase (amino-accepting) (EC 4.1.3.27), encoded by CST_RS09445 and CST_RS09450.
- Anthranilate + PRPP → PPi + H+ + N-5-phosphoribosyl-anthranilate in the cytosol. N-(5-Phospho-D-ribosyl)anthranilate:pyrophosphate phosphoribosyl-transferase (EC 2.4.2.18), encoded by CST_RS09440.
- N-5-phosphoribosyl-anthranilate ⇌ 1-(2-carboxyphenylamino)-1-deoxyribulose 5-phosphate in the cytosol. N-(5-Phospho-beta-D-ribosyl)anthranilate ketol-isomerase (EC 5.3.1.24), encoded by CST_RS09430.
- H+ + 1-(2-carboxyphenylamino)-1-deoxyribulose 5-phosphate → H2O + CO2 + Indoleglycerol phosphate in the cytosol. 1-(2-Carboxyphenylamino)-1-deoxy-D-ribulose-5-phosphate carboxy-lyase(cyclizing) (EC 4.1.1.48), encoded by CST_RS09435.
- Indoleglycerol phosphate ⇌ Glyceraldehyde3-phosphate + indol in the cytosol. (1S,2R)-1-C-(indol-3-yl)glycerol 3-phosphate D-glyceraldehyde-3-phosphate-lyase (EC 4.1.2.8, 4.2.1.20), encoded by CST_RS09425 and CST_RS09420.
- L-Serine + indol → H2O + L-Tryptophan in the cytosol. L-serine hydro-lyase (adding indole; L-tryptophan-forming) (EC 4.2.1.122, 4.2.1.20), encoded by CST_RS09425 and CST_RS09420.
- NH3 + Chorismate → H2O + Pyruvate + H+ + Anthranilate in the cytosol. chorismate pyruvate-lyase (amino-accepting; anthranilate-forming) (EC 4.1.3.27), encoded by CST_RS09445 and CST_RS09450.
- Chorismate → Prephenate in the cytosol. Chorismate pyruvatemutase (EC 5.4.99.5), no gene assigned.
- NAD + Prephenate → NADH + CO2 + p-hydroxyphenylpyruvate in the cytosol. Prephenate:NAD+ oxidoreductase(decarboxylating) (EC 1.3.1.12), encoded by CST_RS10875.
- NADP + Prephenate → NADPH + CO2 + p-hydroxyphenylpyruvate in the cytosol. Prephenate:NADP+ oxidoreductase(decarboxylating) (EC 1.3.1.13), encoded by CST_RS10875.
- H+ + Prephenate → H2O + CO2 + Phenylpyruvate in the cytosol. prephenate hydro-lyase (decarboxylating; phenylpyruvate-forming) (EC 4.2.1.51, 4.2.1.91), encoded by CST_RS06125.
- Oxaloacetate + Pretyrosine ⇌ L-Aspartate + Prephenate in the cytosol. L-arogenate:2-oxoglutarate aminotransferase (EC 2.6.1.57, 2.6.1.78), encoded by CST_RS01280.
- NADP + Shikimate ⇌ NADPH + H+ + 3-Dehydroshikimate in the cytosol. Shikimate:NADP+ 3-oxidoreductase (EC 1.1.1.25, 1.1.1.282), encoded by CST_RS06130 and CST_RS06025.
- H2O + Phosphoenolpyruvate + D-Erythrose4-phosphate → Phosphate + DAHP in the cytosol. Phosphoenolpyruvate:D-erythrose-4-phosphate C-(1-carboxyvinyl)transferase (phosphate hydrolysing, 2-carboxy-2-oxoethyl-forming) (EC 2.5.1.54, 4.1.2.15), encoded by CST_RS06105.
- DAHP → Phosphate + 5-Dehydroquinate in the cytosol. 2-Dehydro-3-deoxy-D-arabino-heptonate 7-phosphate phosphate-lyase (cyclyzing) (EC 4.2.3.4), encoded by CST_RS06110.
- 5-Dehydroquinate → H2O + 3-Dehydroshikimate in the cytosol. 3-Dehydroquinate hydro-lyase (EC 4.2.1.10), encoded by CST_RS06025 or CST_RS02465.